Thiamine metabolism in Gardnerella vaginalis
Subsystem of 2702.528 (emmamglass/bacterialvaginosis_interactions), a genome-scale metabolic model of Gardnerella vaginalis. It holds 8 reactions and 10 genes.
The model file names no subsystems; reactions are grouped by the subsystem or pathway that their identifiers have in BiGG, VMH, KEGG or MetaCyc, so a group may be only a fragment of its pathway.
Gene identifiers with a prefix, such as lru:HMPREF0538_22230, appear to be sequence matches in KEGG and can belong to other species.

1. 1-Deoxy-D-Xylulose-5-Phosphate Synthase, EC 2.2.1.7
   Glyceraldehyde3-phosphate + Pyruvate + H+ → CO2 + 1-deoxy-D-xylulose5-phosphate  (cytosol)
   Genes: lru:HMPREF0538_22230

2. Hydroxyethylthiazole Kinase, EC 2.7.1.50
   4-Methyl-5--2-hydroxyethyl-thiazole + ATP ⇌ 4-Methyl-5--2-phosphoethyl-thiazole + ADP + H+  (cytosol)
   Genes: lre:Lreu_1013

3. Tmp-Ppase, EC 2.5.1.3
   H+ + 4-Methyl-5--2-phosphoethyl-thiazole + 4-Amino-2-methyl-5-diphosphomethylpyrimidine ⇌ PPi + Thiamine phosphate  (cytosol)
   Genes: lrr:N134_05560

4. Rxnqt-4191.D, EC 3.1.3.-, 3.1.3.100, 3.1.3.2
   Thiamine phosphate + H2O → Thiamin + Phosphate + H+  (cytosol)
   Genes: psuu:Psuf_007680 or llm:llmg_1854 or prs:B9H02_09345 or lre:Lreu_1168

5. Thiamine Pyrophosphokinase, EC 2.7.6.2
   ATP + Thiamin ⇌ AMP + TPP + H+  (cytosol)
   Genes: lor:AYI71_01360

6. Thiamin Diphosphate Phosphohydrolase, EC 3.6.1.15
   TPP + H2O ⇌ Phosphate + H+ + Thiamine phosphate  (cytosol)
   Genes: psuu:Psuf_007680 or prs:B9H02_09345 or lre:Lreu_1168

7. Hydroxymethylpyrimidine Kinase (Phosphorylating), EC 2.7.1.49
   Toxopyrimidine + ATP ⇌ ADP + H+ + 4-Amino-5-phosphomethyl-2-methylpyrimidine  (cytosol)
   Genes: lmu:LBLM1_04860 or lru:HMPREF0538_20285

8. Hydroxymethylpyrimidine Phosphokinase, EC 2.7.4.7
   4-Amino-5-phosphomethyl-2-methylpyrimidine + ATP ⇌ 4-Amino-2-methyl-5-diphosphomethylpyrimidine + ADP  (cytosol)
   Genes: lmu:LBLM1_04860 or lru:HMPREF0538_20285